C_beijerinckii_791 (DriesClose/Validation-PaRMMoSaHN): 2-deoxy-D-ribose degradation I
Organism: an organism or community that the file does not name
3 reactions and 4 genes.

- deoxyribose-5-phosphate <=> Acetaldehyde + Glyceraldehyde3-phosphate in the cytosol. 2-deoxy-D-ribose-5-phosphate acetaldehyde-lyase (D-glyceraldehyde-3-phosphate-forming) (EC 4.1.2.4), encoded by HFBJIN_16195 or HFBJIN_21050.
- NAD + CoA + Acetaldehyde <=> H+ + NADH + Acetyl-CoA in the cytosol. acetaldehyde:NAD+ oxidoreductase (CoA-acetylating) (EC 1.2.1.10), encoded by HFBJIN_19615.
- NAD + CoA + Butanal <=> H+ + NADH + Butyryl-CoA in the cytosol. butanal:NAD+ oxidoreductase (CoA-acylating) (EC 1.2.1.57), encoded by HFBJIN_01535 or HFBJIN_19615.

Genes: HFBJIN_19615, HFBJIN_16195, HFBJIN_21050, HFBJIN_01535